Pathway: Flagellar assembly - Lysobacter enzymogenes C3
KEGG pathway lez02040
Organism: Lysobacter enzymogenes C3 (Prokaryotes > Bacteria > other Gammaproteobacteria > Lysobacter)
Projected from a reference pathway through KEGG orthologs, so not all of it need apply to this organism.
Class: Cellular Processes > Cell motility

Genes
fliE (GLE_4636): flagellar hook-basal body complex protein [K02408]
fliF (GLE_4637): flagellar M-ring protein [K02409]
GLE_4639: flagellar assembly protein FliH like [K02411]
fliI (GLE_4640): flagellum-specific ATP synthase [K02412; EC 7.4.2.8]
fliN (GLE_4646): flagellar motor switch protein [K02417]
fliO (GLE_4647): flagellar transmembrane protein [K02418]
GLE_5114: type III secretion protein, FliO-like [K02418]
fliP (GLE_4648): flagellar biosynthetic protein [K02419]
fliQ (GLE_4624): flagellar biosynthetic protein [K02420]
fliR (GLE_4625): flagellar biosynthetic protein [K02421]
flhA (GLE_4627): flagellar biosynthesis protein [K02400]
flhB (GLE_4626): flagellar biosynthetic protein [K02401]
flgB (GLE_4634): flagellar basal-body rod protein [K02387]
flgC (GLE_4635): flagellar basal-body rod protein [K02388]
flgD (GLE_4643): flagellar hook capping protein [K02389]
flgE (GLE_4644): flagellar hook protein [K02390]
flgF (GLE_4628): flagellar basal-body rod protein [K02391]
flgG (GLE_4629): flagellar basal-body rod protein [K02392]
flgH (GLE_4632): flagellar L-ring protein [K02393]
GLE_5050: lateral flagellar L-ring protein precursor flgH-like [K02393]
flgI (GLE_4633): flagellar P-ring protein [K02394]
rpoD (GLE_0368): RNA polymerase primary sigma factor [K03086]
rpoN (GLE_1192): RNA polymerase sigma-54 factor [K03092]
GLE_4649: RNA polymerase sigma factor, sigma-70 family [K02405]
